Sphingolipid metabolism in Cutibacterium acnes HL096PA1
Subsystem of 1134454.3 (emmamglass/PATHGENN), a genome-scale metabolic model of Cutibacterium acnes HL096PA1. It holds 3 reactions and 8 genes.
The model file names no subsystems; reactions are grouped by the subsystem or pathway that their identifiers have in BiGG, VMH, KEGG or MetaCyc, so a group may be only a fragment of its pathway.
The model names genes by KEGG entries, such as alus:STSP2_02529. These are probably homologs, not this organism's own genes.

1. R06099 (rxn15402_c), EC 3.2.1.23
   LacCer + H2O <=> alpha-D-Galactose + Glucocerebroside  (cytosol)
   Genes: alus:STSP2_02529 or ttm:Tthe_1930 or pak:HMPREF0675_4752

2. Acylneuraminyl hydrolase (rxn15443_c), EC 3.2.1.18
   Cerebroside + 5-acetamido-3,5-dideoxy-D-glycero-beta-D-galacto-non-2-ulopyranosonate <=> GM4 + H2O  (cytosol)
   Genes: pak:HMPREF0675_3753 or pac:PPA1560 or pak:HMPREF0675_4627 or pak:HMPREF0675_3754

3. N-Acylsphingosine amidohydrolase (rxn15216_c), EC 3.5.1.23
   Ceramide + H2O <=> Sphingoid + Fatty acid  (cytosol)
   Genes: nfr:ERS450000_03561